Generated by homology with MetaCyc database (JunGeng/Microbiota-D3): Entner-Doudoroff pathway I
Organism: Odoribacter splanchnicus DSM 20712
6 reactions and 6 genes.

reaction | equation | compartment | EC | gene rule | PMID
RXN-15513: 2,3-bisphosphoglycerate-dependent phosphoglycerate mutase | 2-phospho-D-glycerate <=> 3-phospho-D-glycerate | system | 5.4.2.11 | gpmA [WP_013611025.1] | -
PHOSGLYPHOS-RXN: phosphoglycerate kinase;3-phosphoglycerate kinase | ATP + 3-phospho-D-glycerate <=> ADP + 3-phospho-D-glyceroyl-phosphate | system | 2.7.2.3 | CKW01_RS14410 [WP_013613002.1] | -
GAPOXNPHOSPHN-RXN: glyceraldehyde-3-phosphate dehydrogenase;NAD-dependent glyceraldehyde-3-phosphate dehydrogenase;NAD+-dependent glyceraldehyde-3-phosphate dehydrogenase;glyceraldehyde 3-phosphate dehydrogenase | D-glyceraldehyde 3-phosphate + NAD+ + phosphate <=> 3-phospho-D-glyceroyl-phosphate + NADH + H+ | system | 1.2.1.12 | gap [WP_013610408.1] or gap [WP_013610410.1] | -
GLU6PDEHYDROG-RXN: glucose-6-phosphate dehydrogenase;glucose-6-phosphate 1-dehydrogenase;NADP+-dependent glucose-6-phosphate dehydrogenase | D-glucose-6-phosphate + NADP+ => 6-phospho D-glucono-1,5-lactone + NADPH + H+ | system | 1.1.1.49 | zwf [WP_013612381.1] | -
2PGADEHYDRAT-RXN: enolase;phosphoglycerate enolase;phosphopyruvate hydratase | 2-phospho-D-glycerate <=> phosphoenolpyruvate + H2O | system | 4.2.1.11 | eno [WP_013612491.1] | -
PEPDEPHOS-RXN: pyruvate kinase | ADP + phosphoenolpyruvate + H+ => ATP + pyruvate | system | 2.7.1.40 | pyk [WP_013612016.1] | -

Genes: gpmA, zwf, gap, eno, CKW01_RS14410, pyk